# Penicillin and cephalosporin biosynthesis - Salinibacterium sp. UTAS2018
KEGG pathway sala00311
Organism: Salinibacterium sp. UTAS2018 (Prokaryotes > Bacteria > Actinomycetota > Salinibacterium)
The steps and any description are KEGG's general ones. This genome's genes are matched to them by orthology.
Only part of this genome's gene assignments is listed here.
Class: Metabolism > Biosynthesis of other secondary metabolites

Penicillins (Penams) and cephalosporins (cephems) are beta-lactam antibiotics containing 6-aminopenicillanate (6-APA) and 7-aminocephalosporanate (7-ACA) nuclei, respectively. 6-APA and 7-ACA are key intermediates for a variety of semisynthetic penicillin and cephalosporin derivatives. Penicillins are produced only by fungi, while cephalosporins (including cephamycins) are produced by fungi and bacteria. Both antibiotics are synthesized from L-2-aminoadipate, L-cysteine and L-valine through a common pathway. It starts with the condensation of these three amino acids by the non-ribosomal peptide synthetase to form the tripeptide delta-(L-2-aminoadipyl)-L-cysteinyl-D-valine (ACV). The linear ACV tripeptide is then converted to bicyclic isopenicillin N by isopenicillin N synthase, in which the beta-lactam ring is formed. Isopenicillin N is the branch point of penicillin and cephalosporin pathways.

Reactions:
  Isopenicillin N <=> Penicillin N (R04147, EC 5.1.1.17). Catalysed by isopenicillin-N epimerase: ESZ53_08205.
  Penicillin => Penicilloic acid. Penicillin + H2O <=> Penicilloic acid (R06363, EC 3.5.2.6). Catalysed by beta-lactamase class A: ESZ53_09905.
